Methane metabolism in an organism or community that the file does not name
Subsystem of Sphingomonas_sp_MAG_02_testmultiplegenomes (TheMEMOLab/SalmonMicrobialGenomeAtlas_SMGA), a genome-scale metabolic model of an organism or community that the file does not name. It holds 5 reactions and 5 genes.
The model file names no subsystems; reactions are grouped by the subsystem or pathway that their identifiers have in BiGG, VMH, KEGG or MetaCyc, so a group may be only a fragment of its pathway.

- H2O + D-Fructose 1,6-bisphosphate -> Phosphate + D-Fructose 6-phosphate in the cytosol. D Fructose 1 6 bisphosphate 1 phosphohydrolase (EC 3.1.3.11), encoded by Sphingomonas_sp._MAG_02__testmultiplegenomes.RAST.CDS.65 or Sphingomonas_sp._MAG_02__testmultiplegenomes.RAST.CDS.2515.
- D-Fructose 1,6-bisphosphate <-> Dihydroxyacetone phosphate + Glyceraldehyde 3-phosphate in the cytosol. D fructose 1 6 bisphosphate D glyceraldehyde 3 phosphate lyase glycerone phosphate forming (EC 4.1.2.13), encoded by Sphingomonas_sp._MAG_02__testmultiplegenomes.RAST.CDS.1520.
- H2O + S-Formylglutathione <-> H+ + Reduced glutathione + Formate in the cytosol. S Formylglutathione hydrolase (EC 3.1.2.12), encoded by Sphingomonas_sp._MAG_02__testmultiplegenomes.RAST.CDS.2800.
- Reduced glutathione + Formaldehyde <-> Hydroxymethylglutathione in the cytosol. S hydroxymethylglutathione synthase (EC 4.4.1.22), encoded by unknown gene.
- NAD+ + Hydroxymethylglutathione <-> H+ + NADH + S-Formylglutathione in the cytosol. S hydroxymethylglutathione dehydrogenase (EC 1.-.-.-, 1.1.1.284), encoded by Sphingomonas_sp._MAG_02__testmultiplegenomes.RAST.CDS.2798.

Genes: Sphingomonas_sp._MAG_02__testmultiplegenomes.RAST.CDS.2800, Sphingomonas_sp._MAG_02__testmultiplegenomes.RAST.CDS.65, Sphingomonas_sp._MAG_02__testmultiplegenomes.RAST.CDS.2515, Sphingomonas_sp._MAG_02__testmultiplegenomes.RAST.CDS.1520, Sphingomonas_sp._MAG_02__testmultiplegenomes.RAST.CDS.2798